380_genome (pavan-kumar-s/community_modelling): L-lysine biosynthesis VI
Organism: an organism or community that the file does not name
8 reactions and 7 genes.

reaction | equation | compartment | EC | gene rule | PMID
ATP:L-aspartate 4-phosphotransferase | ATP + L-Aspartate ⇌ ADP + 4-Phospho-L-aspartate | cytosol | 2.7.2.4 | NODE_3_428969_430168 | -
L-Aspartate-4-semialdehyde:NADP+ oxidoreductase (phosphorylating) | Phosphate + NADP + L-Aspartate4-semialdehyde ⇌ H+ + NADPH + 4-Phospho-L-aspartate | cytosol | 1.2.1.11 | NODE_5_97959_96949 | -
L-Aspartate-4-semialdehyde hydro-lyase (adding pyruvate and cyclizing) | Pyruvate + L-Aspartate4-semialdehyde → H2O + H+ + (2S,4S)-4-Hydroxy-2,3,4,5-tetrahydrodipicolinate | cytosol | 4.3.3.7, 4.2.1.52 | NODE_3_412671_413555 or NODE_3_281167_280283 | -
2,3,4,5-Tetrahydrodipicolinate:NAD+ oxidoreductase | H+ + NADH + (2S,4S)-4-Hydroxy-2,3,4,5-tetrahydrodipicolinate → H2O + NAD + tetrahydrodipicolinate | cytosol | 1.17.1.8, 1.3.1.26 | NODE_3_413694_414443 | -
2,3,4,5-Tetrahydrodipicolinate:NADP+ oxidoreductase | H+ + NADPH + (2S,4S)-4-Hydroxy-2,3,4,5-tetrahydrodipicolinate → H2O + NADP + tetrahydrodipicolinate | cytosol | 1.17.1.8, 1.3.1.26 | NODE_3_413694_414443 | -
LL-2,6-Diaminoheptanedioate 2-epimerase | LL-2,6-Diaminopimelate ⇌ meso-2,6-Diaminopimelate | cytosol | 5.1.1.7 | NODE_8_91501_90677 | -
meso-2,6-diaminoheptanedioate carboxy-lyase (L-lysine-forming) | H+ + meso-2,6-Diaminopimelate → CO2 + L-Lysine | cytosol | 4.1.1.20 | - | -
LL-2,6-diaminoheptanedioate:2-oxoglutarate aminotransferase | 2-Oxoglutarate + LL-2,6-Diaminopimelate → H2O + H+ + L-Glutamate + tetrahydrodipicolinate | cytosol | 2.6.1.83 | NODE_8_90648_89437 | -